Sulfur cycle - Streptococcus pneumoniae R6 (avirulent serotype 2)
KEGG pathway spr01320
Organism: Streptococcus pneumoniae R6 (avirulent serotype 2) (Prokaryotes > Bacteria > Bacilli > Streptococcus)
Derived from the reference map by orthology, which does not show that the pathway is active here.
Class: Pathway map

Sulfur is one of the six most common chemical elements CHNOPS that constitute living organisms. This map shows a biogeochemical cycle of sulfur compounds and how different microorganisms are responsible for chemical transformations under different environments including atmospheric, hydrospheric and lithospheric environments. Details of chemical reactions and responsible enzymes are shown in map00920 for Sulfur metabolism. Here chemical transformations are represented by KEGG modules, including sulfur reduction from elemental sulfur to hydrogen sulfide by sulfur-reducing bacteria and archaea, sulfide oxidation from hydrogen sulfide to elemental sulfur by sulfur-oxidizing phototrophs, sulfur oxidataion from thiosulfate to sulfate by sulfur-oxidizing chemotrophs, dissimilatory sulfate reduction by sulfate-reducing bacteria and archaea, and assimilatory sulfate reduction by both prokaryotes and eukaryotes excluding animals.

Reactions
- Hydrogen sulfide => L-Cysteine. O-Acetyl-L-serine + Hydrogen sulfide <=> L-Cysteine + Acetate (R00897, EC 2.5.1.47). Catalysed by cysteine synthase: cycK (spr2015).

Modules complete in this genome
- Cysteine biosynthesis, serine => cysteine (M00021)
